# Fatty acid metabolism - Streptomyces phaeolivaceus
KEGG pathway sphv01212
Organism: Streptomyces phaeolivaceus (Prokaryotes > Bacteria > Actinomycetota > Streptomyces)
Derived from the reference map by orthology, which does not show that the pathway is active here.
Class: Pathway map

beta-Oxidation (module M00087, complete in this genome):
1) Palmitoyl-CoA => trans-Hexadec-2-enoyl-CoA. Palmitoyl-CoA + FAD <=> trans-Hexadec-2-enoyl-CoA + FADH2 (R01279, EC 1.3.8.7, 1.3.8.8). Catalysed by acyl-CoA dehydrogenase: F9278_01445, F9278_01505, F9278_01585, F9278_08185, F9278_42170; long-chain-acyl-CoA dehydrogenase: F9278_16660.
2) trans-Hexadec-2-enoyl-CoA <=> (S)-3-Hydroxyhexadecanoyl-CoA. (S)-3-Hydroxyhexadecanoyl-CoA <=> trans-Hexadec-2-enoyl-CoA + H2O (R04738, EC 4.2.1.17). Catalysed by enoyl-CoA hydratase: F9278_34320; 3-hydroxyacyl-CoA dehydrogenase / enoyl-CoA hydratase / 3-hydroxybutyryl-CoA epimerase: F9278_40615.
3) (S)-3-Hydroxyhexadecanoyl-CoA <=> 3-Oxopalmitoyl-CoA. (S)-3-Hydroxyhexadecanoyl-CoA + NAD+ <=> 3-Oxopalmitoyl-CoA + NADH + H+ (R04737, EC 1.1.1.35). Catalysed by 3-hydroxyacyl-CoA dehydrogenase / enoyl-CoA hydratase / 3-hydroxybutyryl-CoA epimerase: F9278_40615.
4) 3-Oxopalmitoyl-CoA <=> Tetradecanoyl-CoA + Acetyl-CoA. Tetradecanoyl-CoA + Acetyl-CoA <=> CoA + 3-Oxopalmitoyl-CoA (R03991, EC 2.3.1.16). Catalysed by acetyl-CoA acyltransferase: F9278_10370, F9278_12305, F9278_06095, F9278_37610.
5) Tetradecanoyl-CoA => trans-Tetradec-2-enoyl-CoA. Tetradecanoyl-CoA + FAD <=> trans-Tetradec-2-enoyl-CoA + FADH2 (R03990, EC 1.3.8.7, 1.3.8.8). Catalysed by acyl-CoA dehydrogenase: F9278_01445, F9278_01505, F9278_01585, F9278_08185, F9278_42170; long-chain-acyl-CoA dehydrogenase: F9278_16660.
6) trans-Tetradec-2-enoyl-CoA <=> (S)-3-Hydroxytetradecanoyl-CoA. (S)-3-Hydroxytetradecanoyl-CoA <=> trans-Tetradec-2-enoyl-CoA + H2O (R04740, EC 4.2.1.17). Catalysed by enoyl-CoA hydratase: F9278_34320; 3-hydroxyacyl-CoA dehydrogenase / enoyl-CoA hydratase / 3-hydroxybutyryl-CoA epimerase: F9278_40615.
7) (S)-3-Hydroxytetradecanoyl-CoA <=> 3-Oxotetradecanoyl-CoA. (S)-3-Hydroxytetradecanoyl-CoA + NAD+ <=> 3-Oxotetradecanoyl-CoA + NADH (R04739, EC 1.1.1.35). Catalysed by 3-hydroxyacyl-CoA dehydrogenase / enoyl-CoA hydratase / 3-hydroxybutyryl-CoA epimerase: F9278_40615.
8) 3-Oxotetradecanoyl-CoA <=> Lauroyl-CoA + Acetyl-CoA. Lauroyl-CoA + Acetyl-CoA <=> CoA + 3-Oxotetradecanoyl-CoA (R03858, EC 2.3.1.16). Catalysed by acetyl-CoA acyltransferase: F9278_10370, F9278_12305, F9278_06095, F9278_37610.
9) Lauroyl-CoA => 2-trans-Dodecenoyl-CoA. Lauroyl-CoA + FAD <=> 2-trans-Dodecenoyl-CoA + FADH2 (R03857, EC 1.3.8.7, 1.3.8.8). Catalysed by acyl-CoA dehydrogenase: F9278_01445, F9278_01505, F9278_01585, F9278_08185, F9278_42170; long-chain-acyl-CoA dehydrogenase: F9278_16660.
10) 2-trans-Dodecenoyl-CoA <=> (S)-3-Hydroxydodecanoyl-CoA. (S)-3-Hydroxydodecanoyl-CoA <=> 2-trans-Dodecenoyl-CoA + H2O (R04170, EC 4.2.1.17). Catalysed by enoyl-CoA hydratase: F9278_34320; 3-hydroxyacyl-CoA dehydrogenase / enoyl-CoA hydratase / 3-hydroxybutyryl-CoA epimerase: F9278_40615.
11) (S)-3-Hydroxydodecanoyl-CoA <=> 3-Oxododecanoyl-CoA. (S)-3-Hydroxydodecanoyl-CoA + NAD+ <=> 3-Oxododecanoyl-CoA + NADH + H+ (R04741, EC 1.1.1.35). Catalysed by 3-hydroxyacyl-CoA dehydrogenase / enoyl-CoA hydratase / 3-hydroxybutyryl-CoA epimerase: F9278_40615.
12) 3-Oxododecanoyl-CoA <=> Decanoyl-CoA + Acetyl-CoA. Decanoyl-CoA + Acetyl-CoA <=> CoA + 3-Oxododecanoyl-CoA (R04742, EC 2.3.1.16). Catalysed by acetyl-CoA acyltransferase: F9278_10370, F9278_12305, F9278_06095, F9278_37610.
13) Decanoyl-CoA => trans-Dec-2-enoyl-CoA. Decanoyl-CoA + FAD <=> trans-Dec-2-enoyl-CoA + FADH2 (R04754, EC 1.3.8.7, 1.3.8.8). Catalysed by acyl-CoA dehydrogenase: F9278_01445, F9278_01505, F9278_01585, F9278_08185, F9278_42170; long-chain-acyl-CoA dehydrogenase: F9278_16660.
14) trans-Dec-2-enoyl-CoA <=> (S)-Hydroxydecanoyl-CoA. (S)-Hydroxydecanoyl-CoA <=> trans-Dec-2-enoyl-CoA + H2O (R04744, EC 4.2.1.17). Catalysed by enoyl-CoA hydratase: F9278_34320; 3-hydroxyacyl-CoA dehydrogenase / enoyl-CoA hydratase / 3-hydroxybutyryl-CoA epimerase: F9278_40615.
15) (S)-Hydroxydecanoyl-CoA <=> 3-Oxodecanoyl-CoA. Reaction R04743. No gene is listed for this step.
16) 3-Oxodecanoyl-CoA <=> Octanoyl-CoA + Acetyl-CoA. Octanoyl-CoA + Acetyl-CoA <=> CoA + 3-Oxodecanoyl-CoA (R03778, EC 2.3.1.16). Catalysed by acetyl-CoA acyltransferase: F9278_10370, F9278_12305, F9278_06095, F9278_37610.
17) Octanoyl-CoA => trans-Oct-2-enoyl-CoA. Octanoyl-CoA + FAD <=> trans-Oct-2-enoyl-CoA + FADH2 (R03777, EC 1.3.8.7, 1.3.8.8). Catalysed by acyl-CoA dehydrogenase: F9278_01445, F9278_01505, F9278_01585, F9278_08185, F9278_42170; long-chain-acyl-CoA dehydrogenase: F9278_16660.
18) trans-Oct-2-enoyl-CoA <=> (S)-3-Hydroxyoctanoyl-CoA. (S)-3-Hydroxyoctanoyl-CoA <=> trans-Oct-2-enoyl-CoA + H2O (R04746, EC 4.2.1.17). Catalysed by enoyl-CoA hydratase: F9278_34320; 3-hydroxyacyl-CoA dehydrogenase / enoyl-CoA hydratase / 3-hydroxybutyryl-CoA epimerase: F9278_40615.
19) (S)-3-Hydroxyoctanoyl-CoA <=> 3-Oxooctanoyl-CoA. (S)-3-Hydroxyoctanoyl-CoA + NAD+ <=> 3-Oxooctanoyl-CoA + NADH + H+ (R04745, EC 1.1.1.35). Catalysed by 3-hydroxyacyl-CoA dehydrogenase / enoyl-CoA hydratase / 3-hydroxybutyryl-CoA epimerase: F9278_40615.
20) 3-Oxooctanoyl-CoA <=> Hexanoyl-CoA + Acetyl-CoA. Hexanoyl-CoA + Acetyl-CoA <=> CoA + 3-Oxooctanoyl-CoA (R04747, EC 2.3.1.16). Catalysed by acetyl-CoA acyltransferase: F9278_10370, F9278_12305, F9278_06095, F9278_37610.
21) Hexanoyl-CoA => trans-Hex-2-enoyl-CoA. Hexanoyl-CoA + FAD <=> trans-Hex-2-enoyl-CoA + FADH2 (R04751, EC 1.3.8.7, 1.3.8.8). Catalysed by acyl-CoA dehydrogenase: F9278_01445, F9278_01505, F9278_01585, F9278_08185, F9278_42170; long-chain-acyl-CoA dehydrogenase: F9278_16660.
22) trans-Hex-2-enoyl-CoA <=> (S)-Hydroxyhexanoyl-CoA. (S)-Hydroxyhexanoyl-CoA <=> trans-Hex-2-enoyl-CoA + H2O (R04749, EC 4.2.1.17). Catalysed by enoyl-CoA hydratase: F9278_34320; 3-hydroxyacyl-CoA dehydrogenase / enoyl-CoA hydratase / 3-hydroxybutyryl-CoA epimerase: F9278_40615.
23) (S)-Hydroxyhexanoyl-CoA <=> 3-Oxohexanoyl-CoA. (S)-Hydroxyhexanoyl-CoA + NAD+ <=> 3-Oxohexanoyl-CoA + NADH + H+ (R04748, EC 1.1.1.35). Catalysed by 3-hydroxyacyl-CoA dehydrogenase / enoyl-CoA hydratase / 3-hydroxybutyryl-CoA epimerase: F9278_40615.
24) 3-Oxohexanoyl-CoA <=> Butanoyl-CoA + Acetyl-CoA. Acetyl-CoA + Butanoyl-CoA <=> CoA + 3-Oxohexanoyl-CoA (R01177, EC 2.3.1.16, 2.3.1.9). Catalysed by acetyl-CoA C-acetyltransferase: F9278_02255, F9278_10370, F9278_12305, F9278_18900, F9278_34010, F9278_40610, F9278_41840; acetyl-CoA acyltransferase: F9278_10370, F9278_12305, F9278_06095, F9278_37610.
25) Butanoyl-CoA <=> Crotonoyl-CoA. Butanoyl-CoA + FAD <=> FADH2 + Crotonoyl-CoA (R01175, EC 1.3.8.7). Catalysed by acyl-CoA dehydrogenase: F9278_01445, F9278_01505, F9278_01585, F9278_08185, F9278_42170.
26) Crotonoyl-CoA <=> (S)-3-Hydroxybutanoyl-CoA. (S)-3-Hydroxybutanoyl-CoA <=> Crotonoyl-CoA + H2O (R03026, EC 4.2.1.17). Catalysed by enoyl-CoA hydratase: F9278_34320; 3-hydroxyacyl-CoA dehydrogenase / enoyl-CoA hydratase / 3-hydroxybutyryl-CoA epimerase: F9278_40615.
27) (S)-3-Hydroxybutanoyl-CoA <=> Acetoacetyl-CoA. (S)-3-Hydroxybutanoyl-CoA + NAD+ <=> Acetoacetyl-CoA + NADH + H+ (R01975, EC 1.1.1.35). Catalysed by 3-hydroxyacyl-CoA dehydrogenase / enoyl-CoA hydratase / 3-hydroxybutyryl-CoA epimerase: F9278_40615.
28) Acetoacetyl-CoA <=> Acetyl-CoA. 2 Acetyl-CoA <=> CoA + Acetoacetyl-CoA (R00238, EC 2.3.1.16, 2.3.1.9). Catalysed by acetyl-CoA C-acetyltransferase: F9278_02255, F9278_10370, F9278_12305, F9278_18900, F9278_34010, F9278_40610, F9278_41840; acetyl-CoA acyltransferase: F9278_10370, F9278_12305, F9278_06095, F9278_37610.

Fatty acid biosynthesis, initiation (module M00082, partly present):
1) Acetyl-CoA => Malonyl-CoA. ATP + Acetyl-CoA + HCO3- <=> ADP + Orthophosphate + Malonyl-CoA (R00742, EC 6.4.1.2). Catalysed by acetyl-CoA/propionyl-CoA/long-chain acyl-CoA carboxylase, biotin carboxylase, biotin carboxyl carrier protein: F9278_31800.
2) Malonyl-CoA => Malonyl-[acyl-carrier protein]. Malonyl-CoA + Acyl-carrier protein <=> CoA + Malonyl-[acyl-carrier protein] (R01626, EC 2.3.1.39). Catalysed by [acyl-carrier-protein] S-malonyltransferase: F9278_05305, F9278_12640.
3) From the substrate of step 1: Acetyl-CoA => Acetyl-[acyl-carrier protein]. Reaction R01624. No gene is listed for this step.
4) Acetyl-[acyl-carrier protein] + Malonyl-[acyl-carrier protein] => Acetoacetyl-[acp]. Acetyl-[acyl-carrier protein] + Malonyl-[acyl-carrier protein] <=> Acetoacetyl-[acp] + CO2 + Acyl-carrier protein (R04355, EC 2.3.1.179). Catalysed by 3-oxoacyl-[acyl-carrier-protein] synthase II: F9278_12655, F9278_33710.
* Alternative to steps 3-4: Acetyl-CoA + Malonyl-[acyl-carrier protein] => Acetoacetyl-[acp]. Acetyl-CoA + Malonyl-[acyl-carrier protein] <=> Acetoacetyl-[acp] + CoA + CO2 (R10707, EC 2.3.1.180). Catalysed by 3-oxoacyl-[acyl-carrier-protein] synthase III: F9278_12645, F9278_34490, F9278_39860.

Further reactions:
* Acetoacetyl-[acp] => (3R)-3-Hydroxybutanoyl-[acyl-carrier protein]. (3R)-3-Hydroxybutanoyl-[acyl-carrier protein] + NADP+ <=> Acetoacetyl-[acp] + NADPH + H+ (R04533, EC 1.1.1.100). Catalysed by 3-oxoacyl-[acyl-carrier protein] reductase: F9278_06220, fabG (F9278_08950), F9278_09140, F9278_17990, F9278_36405, F9278_41845, F9278_42220.
* Butyryl-[acp] + Malonyl-[acyl-carrier protein] => 3-Oxohexanoyl-[acp]. Butyryl-[acp] + Malonyl-[acyl-carrier protein] <=> 3-Oxohexanoyl-[acp] + CO2 + Acyl-carrier protein (R04952, EC 2.3.1.179). Catalysed by 3-oxoacyl-[acyl-carrier-protein] synthase II: F9278_12655, F9278_33710.
* 3-Oxohexanoyl-[acp] => (3R)-3-Hydroxyhexanoyl-[acyl-carrier protein]. (3R)-3-Hydroxyhexanoyl-[acyl-carrier protein] + NADP+ <=> 3-Oxohexanoyl-[acp] + NADPH + H+ (R04953, EC 1.1.1.100). Catalysed by 3-oxoacyl-[acyl-carrier protein] reductase: F9278_06220, fabG, F9278_09140, F9278_17990, F9278_36405, F9278_41845, F9278_42220.
* Hexanoyl-[acp] + Malonyl-[acyl-carrier protein] => 3-Oxooctanoyl-[acp]. Hexanoyl-[acp] + Malonyl-[acyl-carrier protein] <=> 3-Oxooctanoyl-[acp] + CO2 + Acyl-carrier protein (R04957, EC 2.3.1.179). Catalysed by 3-oxoacyl-[acyl-carrier-protein] synthase II: F9278_12655, F9278_33710.
* 3-Oxooctanoyl-[acp] => (3R)-3-Hydroxyoctanoyl-[acyl-carrier protein]. (3R)-3-Hydroxyoctanoyl-[acyl-carrier protein] + NADP+ <=> 3-Oxooctanoyl-[acp] + NADPH + H+ (R04536, EC 1.1.1.100). Catalysed by 3-oxoacyl-[acyl-carrier protein] reductase: F9278_06220, fabG, F9278_09140, F9278_17990, F9278_36405, F9278_41845, F9278_42220.
* Octanoyl-[acp] + Malonyl-[acyl-carrier protein] => 3-Oxodecanoyl-[acp]. Octanoyl-[acp] + Malonyl-[acyl-carrier protein] <=> 3-Oxodecanoyl-[acp] + CO2 + Acyl-carrier protein (R04960, EC 2.3.1.179). Catalysed by 3-oxoacyl-[acyl-carrier-protein] synthase II: F9278_12655, F9278_33710.
* 3-Oxodecanoyl-[acp] => (3R)-3-Hydroxydecanoyl-[acyl-carrier protein]. (3R)-3-Hydroxydecanoyl-[acyl-carrier protein] + NADP+ <=> 3-Oxodecanoyl-[acp] + NADPH (R04534, EC 1.1.1.100). Catalysed by 3-oxoacyl-[acyl-carrier protein] reductase: F9278_06220, fabG, F9278_09140, F9278_17990, F9278_36405, F9278_41845, F9278_42220.
* Decanoyl-[acp] + Malonyl-[acyl-carrier protein] => 3-Oxododecanoyl-[acp]. Decanoyl-[acp] + Malonyl-[acyl-carrier protein] <=> 3-Oxododecanoyl-[acp] + CO2 + Acyl-carrier protein (R04963, EC 2.3.1.179). Catalysed by 3-oxoacyl-[acyl-carrier-protein] synthase II: F9278_12655, F9278_33710.
* 3-Oxododecanoyl-[acp] => (3R)-3-Hydroxydodecanoyl-[acyl-carrier protein]. (3R)-3-Hydroxydodecanoyl-[acyl-carrier protein] + NADP+ <=> 3-Oxododecanoyl-[acp] + NADPH + H+ (R04964, EC 1.1.1.100). Catalysed by 3-oxoacyl-[acyl-carrier protein] reductase: F9278_06220, fabG, F9278_09140, F9278_17990, F9278_36405, F9278_41845, F9278_42220.
* Dodecanoyl-[acyl-carrier protein] + Malonyl-[acyl-carrier protein] => 3-Oxotetradecanoyl-[acp]. Dodecanoyl-[acyl-carrier protein] + Malonyl-[acyl-carrier protein] <=> 3-Oxotetradecanoyl-[acp] + CO2 + Acyl-carrier protein (R04726, EC 2.3.1.179). Catalysed by 3-oxoacyl-[acyl-carrier-protein] synthase II: F9278_12655, F9278_33710.
* 3-Oxotetradecanoyl-[acp] => (3R)-3-Hydroxytetradecanoyl-[acyl-carrier protein]. (3R)-3-Hydroxytetradecanoyl-[acyl-carrier protein] + NADP+ <=> 3-Oxotetradecanoyl-[acp] + NADPH + H+ (R04566, EC 1.1.1.100). Catalysed by 3-oxoacyl-[acyl-carrier protein] reductase: F9278_06220, fabG, F9278_09140, F9278_17990, F9278_36405, F9278_41845, F9278_42220.
* Tetradecanoyl-[acp] + Malonyl-[acyl-carrier protein] => 3-Oxohexadecanoyl-[acp]. Tetradecanoyl-[acp] + Malonyl-[acyl-carrier protein] <=> 3-Oxohexadecanoyl-[acp] + CO2 + Acyl-carrier protein (R04968, EC 2.3.1.179). Catalysed by 3-oxoacyl-[acyl-carrier-protein] synthase II: F9278_12655, F9278_33710.
* 3-Oxohexadecanoyl-[acp] => (3R)-3-Hydroxypalmitoyl-[acyl-carrier protein]. (3R)-3-Hydroxypalmitoyl-[acyl-carrier protein] + NADP+ <=> 3-Oxohexadecanoyl-[acp] + NADPH + H+ (R04543, EC 1.1.1.100). Catalysed by 3-oxoacyl-[acyl-carrier protein] reductase: F9278_06220, fabG, F9278_09140, F9278_17990, F9278_36405, F9278_41845, F9278_42220.
* Hexadecanoic acid => Palmitoyl-CoA. ATP + Hexadecanoic acid + CoA <=> AMP + Palmitoyl-CoA + Diphosphate (R01280, EC 6.2.1.3). Catalysed by long-chain-fatty-acid---CoA ligase: F9278_02300, F9278_10990, F9278_13955, F9278_16175, F9278_29880, F9278_39810, F9278_43815.
* Hexadecanoyl-[acp] => 3-Oxostearoyl-[acp]. Hexadecanoyl-[acp] + Malonyl-[acyl-carrier protein] <=> 3-Oxostearoyl-[acp] + Acyl-carrier protein + CO2 (R07762, EC 2.3.1.179). Catalysed by 3-oxoacyl-[acyl-carrier-protein] synthase II: F9278_12655, F9278_33710.
* 3-Oxostearoyl-[acp] => (3R)-3-Hydroxyoctadecanoyl-[acyl-carrier protein]. 3-Oxostearoyl-[acp] + NADPH + H+ <=> (3R)-3-Hydroxyoctadecanoyl-[acyl-carrier protein] + NADP+ (R07763, EC 1.1.1.100). Catalysed by 3-oxoacyl-[acyl-carrier protein] reductase: F9278_06220, fabG, F9278_09140, F9278_17990, F9278_36405, F9278_41845, F9278_42220.
* Links Octadecanoyl-[acyl-carrier protein] and Oleoyl-[acyl-carrier protein]. Octadecanoyl-[acyl-carrier protein] + 2 Reduced ferredoxin + Oxygen + 2 H+ <=> Oleoyl-[acyl-carrier protein] + 2 Oxidized ferredoxin + 2 H2O (R03370, EC 1.14.19.2). Catalysed by acyl-[acyl-carrier protein] desaturase: F9278_40555.
* Links Stearoyl-CoA and Oleoyl-CoA. Stearoyl-CoA + 2 Ferrocytochrome b5 + Oxygen + 2 H+ <=> Oleoyl-CoA + 2 Ferricytochrome b5 + 2 H2O (R02222, EC 1.14.19.1). Catalysed by stearoyl-CoA desaturase (Delta-9 desaturase): F9278_19175.
* Links Stearoyl-CoA and Oleoyl-CoA. Stearoyl-CoA + NADPH + H+ + Oxygen <=> Oleoyl-CoA + NADP+ + 2 H2O (R12048, EC 1.14.19.-). Catalysed by NADPH-dependent stearoyl-CoA 9-desaturase: F9278_00355; stearoyl-CoA 9-desaturase NADPH oxidoreductase: F9278_00350.

Modules complete in this genome:
* beta-Oxidation, acyl-CoA synthesis (M00086)
* beta-Oxidation (M00087)
